Citrate cycle (TCA cycle) in Collinsella sp. An307
Subsystem of 1965630.0 (lanl/friendlyNets), a genome-scale metabolic model of Collinsella sp. An307. It holds 5 reactions and 3 genes.
The model file names no subsystems; reactions are grouped by the subsystem or pathway that their identifiers have in BiGG, VMH, KEGG or MetaCyc, so a group may be only a fragment of its pathway.

1. Pyruvate:carbon-dioxide ligase (ADP-forming) (rxn00250_c0), EC 6.4.1.1
   ATP + Pyruvate + H2CO3 → ADP + Phosphate + Oxaloacetate + H+  (cytosol)
   Genes: WP_204230589.1

2. acetyl-CoA:oxaloacetate C-acetyltransferase (thioester-hydrolysing) (rxn00256_c0), EC 2.3.3.1, 2.3.3.16, 2.3.3.3
   H2O + Acetyl-CoA + Oxaloacetate → CoA + H+ + Citrate  (cytosol)
   Genes: WP_239286740.1

3. citrate hydro-lyase (cis-aconitate-forming) (rxn00974_c0), EC 4.2.1.3, 4.2.1.4
   Citrate ⇌ H2O + cis-Aconitate  (cytosol)
   Genes: WP_087431127.1

4. isocitrate hydro-lyase (cis-aconitate-forming) (rxn01388_c0), EC 4.2.1.3
   Isocitrate ⇌ cis-Aconitate + H2O  (cytosol)
   Genes: WP_087431127.1

5. Succinate:CoA ligase (ADP-forming) (rxn00285_c0), EC 6.2.1.5
   ATP + CoA + Succinate → ADP + Phosphate + Succinyl-CoA  (cytosol)